A KEGG organism pathway
Organism: Cobetia sp. D5 (Prokaryotes > Bacteria > other Gammaproteobacteria > Cobetia)
Derived from the reference map by orthology, which does not show that the pathway is active here.
Only part of this genome's gene assignments is listed here.

## Reactions
* L-Tyrosine <=> 3-(4-Hydroxyphenyl)pyruvate. L-Tyrosine + 2-Oxoglutarate <=> 3-(4-Hydroxyphenyl)pyruvate + L-Glutamate (R00734, EC 2.6.1.1). Catalysed by aspartate aminotransferase: U0O11_12395.

This pathway is Novobiocin biosynthesis - Cobetia sp. D5.
KEGG pathway cobd00401
Class: Metabolism > Biosynthesis of other secondary metabolites
